ModelinRefCondition_rib_D_c (bgoli/cbmpy-dev), a genome-scale metabolic model of an organism or community that the file does not name: subsystems with one or two reactions
The model file names no subsystems; reactions are grouped by the subsystem or pathway that their identifiers have in BiGG, VMH, KEGG or MetaCyc, so a group may be only a fragment of its pathway.

1. CTP synthase (NH3), EC 6.3.4.2
   ATP + Ammonium + UTP → ADP + 2 H+ + Phosphate + CTP  (cytosol)
Subsystem: Nucleotide Metabolism

1. Peptidoglycan subunit synthesis Synechocystis sp. PCC6803
   Undecaprenyl-diphospho-N-acetylmuramoyl-(N-acetylglucosamine)-L-ala-D-glu-meso-2,6-diaminopimeloyl-D-ala-D-ala → H+ + Peptidoglycan subunit of Synechocystis sp. PCC8603 + Undecaprenyl diphosphate  (cytosol)
2. Flypase
   Peptidoglycan subunit of Synechocystis sp. PCC8603 [cytosol] → Peptidoglycan subunit of Synechocystis sp. PCC8603 [periplasm]
Subsystem: Peptidoglycan biosynthesis

1. pyridoxine oxidase, EC 1.1.3.12, 1.4.3.5
   O2 + Pyridoxine ⇌ Hydrogen peroxide + Pyridoxal  (cytosol)
2. pyridoxine 5'-phosphate oxidase
   O2 + Pyridoxine 5'-phosphate ⇌ Hydrogen peroxide + Pyridoxal 5'-phosphate  (cytosol)
Subsystem: Vitamin B6 metabolism

1. succinate-semialdehyde dehydrogenase (NADP) reversible
   H2O + Nicotinamide adenine dinucleotide phosphate + Succinic semialdehyde ⇌ 2 H+ + Nicotinamide adenine dinucleotide phosphate - reduced + Succinate  (cytosol)
2. HCO3 equilibration reaction, EC 4.2.1.1
   CO2 + H2O ⇌ H+ + Bicarbonate  (cytosol)
Subsystem: Butanoate metabolism

1. glycerate kinase, EC 2.7.1.31
   ATP + (R)-Glycerate → ADP + H+ + 3-Phospho-D-glycerate  (cytosol)
2. glyoxalate carboligase, EC 4.1.1.47
   H+ + 2 Glyoxylate → CO2 + 2-Hydroxy-3-oxopropanoate  (cytosol)
Subsystem: Glyoxylate Metabolism

1. Precorrin 5 <=> Precorrin 6X, EC 2.1.1.152
   H2O + S-Adenosyl-L-methionine + Precorrin 5 → H+ + Acetate + S-Adenosyl-L-homocysteine + Precorrin 6A  (cytosol)
2. precorrin-8X methylmutase, EC 5.4.99.61
   H+ + Precorrin 8 → Hydrogenobyrinate  (cytosol)
Subsystem: Cofactor biosynthesis: Vitamin B12

1. 6-pyruvoyltetrahydropterin synthase, EC 4.2.3.12
   2-Amino-4-hydroxy-6-(erythro-1,2,3-trihydroxypropyl)dihydropteridine triphosphate → Inorganic triphosphate + 6-Pyruvoyl-5,6,7,8-tetrahydropterin  (cytosol)
Subsystem: Tetrahydrobiopterin

1. catalase, EC 1.11.1.21, 1.11.1.6
   2 Hydrogen peroxide → O2 + 2 H2O  (cytosol)
Subsystem: ROS Detoxification

1. Heme oxygenase 1, EC 1.14.99.3
   5 H+ + 3 O2 + 3 Nicotinamide adenine dinucleotide phosphate - reduced + Protoheme → 3 H2O + 3 Nicotinamide adenine dinucleotide phosphate + Biliverdin + Fe2+ + Carbon monoxide  (cytosol)
2. Nad(p)h biliverdin reductase, EC 1.3.1.24
   H+ + Nicotinamide adenine dinucleotide phosphate - reduced + Biliverdin → Nicotinamide adenine dinucleotide phosphate + Bilirubin  (cytosol)
Subsystem: Heme Degradation

1. acetoacetyl CoA reductase, EC 1.1.1.36
   H+ + Nicotinamide adenine dinucleotide phosphate - reduced + Acetoacetyl-CoA → Nicotinamide adenine dinucleotide phosphate + (R)-3-Hydroxybutyryl-CoA  (cytosol)
2. PHB synthetasa
   (R)-3-Hydroxybutyryl-CoA + Growing PHB granule → Coenzyme A + PHB granule  (cytosol)
Subsystem: PHB byosynthesis

1. polyphosphate kinase
   ATP + Diphosphate ⇌ ADP + Inorganic triphosphate  (cytosol)
Subsystem: Respiration

1. Ribulose-bisphosphate carboxylase, EC 1.13.11, 4.1.1.39
   O2 + D-Ribulose 1,5-bisphosphate → 2 H+ + 3-Phospho-D-glycerate + 2-Phosphoglycolate  (cytosol)
Subsystem: Carbon fixation

1. Pyruvate dehydrogenase (dihydrolipoamide dehydrogenase) reversible, EC 1.8.1, 1.8.1.4
   Nicotinamide adenine dinucleotide + Dihydrolipoamide ⇌ H+ + Nicotinamide adenine dinucleotide - reduced + Lipoamide  (cytosol)
Subsystem: TCA cycle

1. puta3, EC 1.2.1.88, 1.5.1.12
   Nicotinamide adenine dinucleotide + H2O + L-Glutamate 5-semialdehyde → 2 H+ + Nicotinamide adenine dinucleotide - reduced + L-Glutamate  (cytosol)
Subsystem: Amino Acid Metabolism

1. ferredoxin-sulfite reductase, EC 1.8.7.1
   8 H+ + 6 Reduced ferredoxin + Sulfite → 3 H2O + 6 Oxidized ferredoxin + Hydrogen sulfide  (cytosol)
Subsystem: Sulfur Cysteine and methionine metabolism

1. nucleoside-diphosphate kinase (ATP_dIDP), EC 2.7.4.6
   ATP + dIDP ⇌ ADP + dITP  (cytosol)
2. sulfate adenylyltransferase, EC 2.7.7.4
   ATP + H+ + Sulfate → Diphosphate + Adenosine 5'-phosphosulfate  (cytosol)
Subsystem: Nucleotides

1. Cyanophycinase
   2 H2O + Cyanophycin (multi-Larginyl-poli [L--aspartic acid]) polimer (n+2) → L-Aspartate + L-Arginine + Cyanophycin (multi-Larginyl-poli [L--aspartic acid]) polimer (n)  (cytosol)
2. Cyanophycin sinthetase
   2 ATP + L-Aspartate + L-Arginine + Cyanophycin (multi-Larginyl-poli [L--aspartic acid]) polimer (n) → 2 ADP + 2 H+ + 2 Phosphate + Cyanophycin (multi-Larginyl-poli [L--aspartic acid]) polimer (n+2)  (cytosol)
Subsystem: cyanophycin metabolism

1. glycerol-3-phosphate dehydrogenase (FAD), EC 1.1.5.3, 1.1.99.5
   Flavin adenine dinucleotide oxidized [cytosol] + Glycerol 3-phosphate [cytosol] → Dihydroxyacetone phosphate [cytosol] + FADH2 [extracellular space]
2. ribulose-bisphosphate carboxylase, EC 4.1.1.39
   CO2 + H2O + D-Ribulose 1,5-bisphosphate → 2 H+ + 2 3-Phospho-D-glycerate  (cytosol)
Subsystem: Central Metabolism

1. squalene mutase (cyclizing), EC 5.4.99.17
   Squalene → Diploptene  (cytosol)
2. squalene mutase (cyclizing), EC 4.2.1.129
   H2O + Squalene → Diplopterol  (cytosol)
Subsystem: Steroid biosynthesis

1. nucleoside-diphosphate kinase (ATP_IDP), EC 2.7.4.6
   ATP + IDP ⇌ ADP + ITP  (cytosol)
2. adenine phosphoribosyltransferase, EC 2.4.2.7
   Diphosphate + 5-Amino-1-(5-Phospho-D-ribosyl)imidazole-4-carboxamide ⇌ 5-Phospho-alpha-D-ribose 1-diphosphate + C04051  (cytosol)
Subsystem: Purine metabolism

1. Squalene synthase, EC 2.5.1.21
   H+ + Nicotinamide adenine dinucleotide phosphate - reduced + 2 Farnesyl diphosphate → Nicotinamide adenine dinucleotide phosphate + 2 Diphosphate + Squalene  (cytosol)
Subsystem: Sterol Metabolism

1. beta-Aminopropion aldehyde_NAD+ oxidoreductase
   Nicotinamide adenine dinucleotide + H2O + beta-Aminopropion aldehyde → 2 H+ + Nicotinamide adenine dinucleotide - reduced + beta-Alanine  (cytosol)
Subsystem: beta-Alanine metabolism

1. pyridoxal oxidase, EC 1.4.3.5
   0.5 O2 + 2 H2O + Ammonium + Pyridoxal ⇌ 2 Hydrogen peroxide + Pyridoxamine  (cytosol)
Subsystem: Pyridoxine Metabolism

1. NMN synthetase, EC 2.4.2.12
   H+ + 5-Phospho-alpha-D-ribose 1-diphosphate + Nicotinamide → Diphosphate + NMN  (cytosol)
2. NAD synthase (glutamine-hydrolysing), EC 6.3.5.1
   ATP + H2O + L-Glutamine + Deamino-NAD+ → H+ + Nicotinamide adenine dinucleotide + Diphosphate + L-Glutamate + AMP  (cytosol)
Subsystem: NAD Metabolism

1. pyruvate kinase(5), EC 2.7.1.40
   H+ + Phosphoenolpyruvate + IDP → Pyruvate + ITP  (cytosol)
2. dCTP deaminase, EC 3.5.4.13
   H+ + H2O + CTP → Ammonium + UTP  (cytosol)
Subsystem: Pyrimidine metabolism

1. Bidirectional [NiFe] Hydrogenase, EC 1.12.1.3, 1.12.1.5
   H+ + Nicotinamide adenine dinucleotide phosphate - reduced ⇌ Nicotinamide adenine dinucleotide phosphate + H2  (cytosol)
Subsystem: Hydrogen production

1. pyruvate dehydrogenase (lipoamide), EC 1.2.4.1
   H+ + Pyruvate + Lipoamide → CO2 + S-Acetyldihydrolipoamide  (cytosol)
2. pyruvate dehydrogenase (dihydrolipoamide) reversible, EC 2.3.1.12, 2.3.1.168
   Coenzyme A + S-Acetyldihydrolipoamide ⇌ Acetyl-CoA + Dihydrolipoamide  (cytosol)
Subsystem: Gluconeogenesis

1. aspartate kinase, irreversible
   ATP + L-Aspartate → ADP + 4-Phospho-L-aspartate  (cytosol)
2. homoserine dehydrogenase (NADH)
   Nicotinamide adenine dinucleotide + L-Homoserine ⇌ H+ + Nicotinamide adenine dinucleotide - reduced + L-Aspartate 4-semialdehyde  (cytosol)
Subsystem: Glycine, serine, alanine, and threonine metabolism

1. decaprenyl synthase, EC 2.5.1.91
   Farnesyl diphosphate + 7 Isopentenyl diphosphate → 7 Diphosphate + all trans Decaprenyl diphosphate  (cytosol)
2. undecaprenyl-diphosphate synthase
   Isopentenyl diphosphate + all trans Decaprenyl diphosphate → Diphosphate + Undecaprenyl diphosphate  (cytosol)
Subsystem: Polyprenyl Metabolism

1. Phenylpyruvate_oxygen oxidoreductase (hydroxylating,decarboxylating), EC 1.13.11.27
   O2 + Phenylpyruvate → CO2 + 2-Hydroxyphenylacetate  (cytosol)
Subsystem: Phenylalanine metabolism

1. Bicarbonate transport via diffusion (extracellular to periplasm)
   Bicarbonate [extracellular space] ⇌ Bicarbonate [periplasm]
Subsystem: Transport, Outer Membrane

1. sucrose phosphate synthase, EC 2.4.1.14
   D-Fructose 6-phosphate + UDPglucose → H+ + UDP + Sucrose 6-phosphate  (cytosol)
2. sucrose-phosphate phosphatase, EC 3.1.3.24
   H2O + Sucrose 6-phosphate → Phosphate + Sucrose  (cytosol)
Subsystem: Glycogen and sucrose metabolism

1. 3,4-Dihydroxyphenylethyleneglycol_NAD+ oxidoreductase, EC 1.1.1.1
   H+ + 3,4-Dihydroxymandelaldehyde + Nicotinamide adenine dinucleotide - reduced ⇌ 3,4-Dihydroxyphenylethyleneglycol + Nicotinamide adenine dinucleotide  (cytosol)
2. 4-Hydroxyphenylpyruvate_oxygen oxidoreductase, EC 1.13.11.27
   3-(4-Hydroxyphenyl)pyruvate + O2 → CO2 + Homogentisate  (cytosol)
Subsystem: Tyrosine metabolism

1. farnesyltranstransferase, EC 2.5.1.29
   Farnesyl diphosphate + Isopentenyl diphosphate → Diphosphate + Geranylgeranyl diphosphate  (cytosol)
Subsystem: Cholesterol metabolism

1. thiazole synthesis from xylulose
   Oxidized ferredoxin + L-Cysteine + L-Tyrosine + 1-deoxy-D-xylulose → H+ + CO2 + H2O + Pyruvate + Ammonium + Reduced ferredoxin + 4-Hydroxy-benzyl alcohol + 4-Methyl-5-(2-hydroxyethyl)-thiazole  (cytosol)
Subsystem: Thiamin Biosynthesis

1. 4-amino-5-hydroxymethyl-2-methylpyrimidine synthetase
   2 H+ + 5-amino-1-(5-phospho-D-ribosyl)imidazole → Phosphate + 4-Amino-5-hydroxymethyl-2-methylpyrimidine + Glycolaldehyde  (cytosol)
Subsystem: Thiamine metabolism

1. 4'-Phosphopantothenate:L-cysteine ligase, EC 6.3.2, 6.3.2.5
   ATP + L-Cysteine + D-4'-Phosphopantothenate → H+ + Diphosphate + AMP + N-((R)-4-Phosphopantothenoyl)-L-cysteine  (cytosol)
Subsystem: CoA Biosynthesis

1. co transport via diffusion (extracellular to periplasm)
   Carbon monoxide [extracellular space] ⇌ Carbon monoxide [periplasm]
Subsystem: Transport, extracellular

1. arginase, EC 3.5.3.1
   H2O + L-Arginine → Urea + Ornithine  (cytosol)
Subsystem: Urea cycle/amino group metabolism

1. phosphoribulokinase, EC 2.7.1.19
   ATP + D-Ribulose 5-phosphate → ADP + H+ + D-Ribulose 1,5-bisphosphate  (cytosol)
Subsystem: Calvin cycle/Pentose phosphate pathway

1. dihydroneopterin aldolase
   Dihydroneopterin → Glycolaldehyde + 2-Amino-4-hydroxy-6-hydroxymethyl-7,8-dihydropteridine  (cytosol)
2. Dihydropteroate synthase
   4-Aminobenzoate + 2-Amino-4-hydroxy-6-hydroxymethyl-7,8-dihydropteridine → H2O + Dihydropteroate  (cytosol)
Subsystem: Folate biosynthesis

1. Nucleoside-triphosphatase (ATP), EC 3.6.1.15, 3.6.1.3, 3.6.1.5
   ATP + H2O → ADP + Phosphate + H+  (cytosol)
Subsystem: Biomass and maintenance functions

1. UTP-glucose-1-phosphate uridylyltransferase
   H+ + UTP + D-Glucose 1-phosphate ⇌ Diphosphate + UDPglucose  (cytosol)
2. galactokinase
   ATP + D-Galactose → ADP + H+ + alpha-D-Galactose 1-phosphate  (cytosol)
Subsystem: Galactose metabolism

1. phosphoribosylaminoimidazole carboxylase, EC 4.1.1.21
   CO2 + 5-amino-1-(5-phospho-D-ribosyl)imidazole ⇌ H+ + 5-amino-1-(5-phospho-D-ribosyl)imidazole-4-carboxylate  (cytosol)
Subsystem: IMP Biosynthesis

1. Urea transport via ABC system (periplasm)
   ATP [cytosol] + H2O [cytosol] + Urea [periplasm] → ADP [cytosol] + H+ [cytosol] + Phosphate [cytosol] + Urea [cytosol]
Subsystem: Transport, ABC system

1. threonine-phosphate decarboxylase
   H+ + L-Threonine O-3-phosphate → CO2 + D-1-Aminopropan-2-ol O-phosphate  (cytosol)
Subsystem: Vitamin B12 metabolism

1. pantetheine-phosphate adenylyltransferase
   ATP + H+ + Pantetheine 4'-phosphate ⇌ Diphosphate + Dephospho-CoA  (cytosol)
Subsystem: COA SYNTHESIS

1. aldehyde dehydrogenase (indole-3-acetaldehyde, NAD), EC 1.2.1.3
   Nicotinamide adenine dinucleotide + H2O + Indole-3-acetaldehyde → 2 H+ + Nicotinamide adenine dinucleotide - reduced + Indole-3-acetate  (cytosol)
Subsystem: Tryptophan metabolism

1. UDP-N-acetylmuramoyl-L-alanyl-D-glutamyl-L-lysyl-D-alanyl-D-alanine synthetase (gamma-glutamate), EC 6.3.2.10
   ATP + D-Alanyl-D-alanine + Reduced ferredoxin + UDP-N-acetylmuramoyl-L-alanyl-gamma-D-glutamyl-L-lysine → ADP + Phosphate + Oxidized ferredoxin + UDP-N-acetylmuramoyl-L-alanyl-gamma-D-glutamyl-L-lysyl-D-alanyl-D-alanine  (cytosol)
Subsystem: Peptidoglycan Metabolism

1. glutathione peridoxase
   Hydrogen peroxide + 2 Reduced glutathione ⇌ 2 H2O + Oxidized glutathione  (cytosol)
2. glutathione hydralase (periplasmic), EC 3.4.19, 3.4.19.13
   H2O + Reduced glutathione → L-Glutamate + Cys-Gly  (cytosol)
Subsystem: Glutathione metabolism

1. phosphoglycerate dehydrogenase reversible, EC 1.1.1.95
   Nicotinamide adenine dinucleotide + 3-Phospho-D-glycerate → H+ + Nicotinamide adenine dinucleotide - reduced + 3-Phosphohydroxypyruvate  (cytosol)
2. glycine hydroxymethyltransferase, reversible, EC 2.1.2.1
   5,6,7,8-Tetrahydrofolate + L-Serine ⇌ H2O + Glycine + 5,10-Methylenetetrahydrofolate  (cytosol)
Subsystem: Glycine and Serine Metabolism

1. cobaltochelatase, EC 6.6.1.2
   ATP + H2O + Co2+ + Hydrogenobyrinate a,c diamide → ADP + 2 H+ + Phosphate + Cob(II)yrinate a,c diamide  (cytosol)
Subsystem: Cofactor and Prosthetic Group Biosynthesis, Porphyrin and Chlorophyll Metabolism

1. glutamate-1-semialdehyde aminotransferase
   L-Glutamate 1-semialdehyde → 5-Amino-4-oxopentanoate  (cytosol)
Subsystem: Heme synthesis

1. myo-Inositol-1-phosphate synthase, EC 5.5.1.4
   D-Glucose 6-phosphate → 1D-myo-Inositol 1-phosphate  (cytosol)
Subsystem: Inositol phosphate metabolism

1. geranylgeranyl diphosphate reductase, EC 1.3.1.83
   3 H+ + 3 Nicotinamide adenine dinucleotide phosphate - reduced + Geranylgeranyl diphosphate → 3 Nicotinamide adenine dinucleotide phosphate + Phytyl diphosphate  (cytosol)
Subsystem: Terpenoid Biosynthesis

1. Anthranilate synthase 2, EC 4.1.3.27
   chorismate + Ammonium → H+ + Pyruvate + H2O + Anthranilate  (cytosol)
Subsystem: Phenylalanine, tyrosine and tryptophan biosynthesis

1. D-Glyceraldehyde dehydrogenase, EC 1.2.1.3
   Nicotinamide adenine dinucleotide + H2O + D-Glyceraldehyde ⇌ 2 H+ + Nicotinamide adenine dinucleotide - reduced + (R)-Glycerate  (cytosol)
Subsystem: Glycerolipid metabolism

1. demethylphylloquinone methyltransferase, EC 2.1.1.163
   S-Adenosyl-L-methionine + Demethylphylloquinone → H+ + S-Adenosyl-L-homocysteine + Phylloquinone  (cytosol)
Subsystem: Phylloquinone biosynthesis

1. L-serine ammonia-lyase, EC 4.3.1.15, 4.3.1.17, 4.3.1.19
   L-Serine → Pyruvate + Ammonium  (cytosol)
Subsystem: Glycine, serine and threonine metabolism

1. serine O-acetyltransferase, irreversible
   Acetyl-CoA + L-Serine → Coenzyme A + O-Acetyl-L-serine  (cytosol)
Subsystem: Methionine and cysteine metabolism

1. phosphoribosylglycinamide synthetase
   ATP + Glycine + 5-Phospho-beta-D-ribosylamine → ADP + H+ + Phosphate + N1-(5-Phospho-D-ribosyl)glycinamide  (cytosol)
2. phosphoribosylaminoimidazolesuccinocarboxamide synthase
   ATP + L-Aspartate + 5-amino-1-(5-phospho-D-ribosyl)imidazole-4-carboxylate ⇌ ADP + H+ + Phosphate + (S)-2-[5-Amino-1-(5-phospho-D-ribosyl)imidazole-4-carboxamido]succinate  (cytosol)
Subsystem: Purine synthesis

1. urease, EC 3.5.1.5
   2 H+ + H2O + Urea → CO2 + 2 Ammonium  (cytosol)
Subsystem: UREA CYCLE

1. oxalate decarboxylase, EC 4.1.1.2
   H+ + Oxalate → CO2 + Formate  (cytosol)
Subsystem: Photorespiration/Glyoxylate Degredation

1. O2 transport (diffusion), lumen
   O2 [thylakoid lumen] ⇌ O2 [cytosol]
2. H2O transport via diffusion (tilacoid)
   H2O [thylakoid lumen] ⇌ H2O [cytosol]
Subsystem: Transport: Thylakoid Membrane

1. UDP-N-acetyl-D-glucosamine 2-epimerase (Hydrolysis), EC 3.2.1.183, 5.1.3.14, 5.1.3.7
   H2O + UDP-N-acetyl-D-glucosamine ⇌ H+ + UDP + N-Acetyl-D-mannosamine  (cytosol)
Subsystem: Aminosugar metabolism

1. Acetolactate decarboxylase, EC 4.1.1.5
   (S)-2-Acetolactate + H+ ⇌ CO2 + R-Acetoin  (cytosol)
Subsystem: Carbohydrate Metabolism